One subsystem of 1261067.4 (emmamglass/Gardnerella_Pangenome), a genome-scale metabolic model of Gardnerella vaginalis JCP8151A: 7 reactions and 9 genes.
The model file names no subsystems; reactions are grouped by the subsystem or pathway that their identifiers have in BiGG, VMH, KEGG or MetaCyc, so a group may be only a fragment of its pathway.
Identifiers like soh:D1869_14870 are KEGG genes, often of other species, which seem to stand in for this genome's matching genes.

- O2 + (E)-Cinnamate + NADH + H+ -> cis-3-(3-Carboxyethenyl)-3,5-cyclohexadiene-1,2-diol + NAD in the cytosol. trans-Cinnamate,NADH:oxygen oxidoreductase (2,3-hydroxylating) (EC 1.14.12.19), encoded by soh:D1869_14870.
- Phenylpropanoate + NADH + O2 + H+ -> cis-3-(3-carboxyethyl)-3,5-cyclohexadiene-1,2-diol + NAD in the cytosol. 3-phenylpropanoate,NADH:oxygen oxidoreductase (2,3-hydroxylating) (EC 1.14.12.19), encoded by soh:D1869_14870.
- Phenylpyruvate + L-Glutamate <-> L-Phenylalanine + 2-Oxoglutarate in the cytosol. Phenylalanine Transaminase (EC 2.6.1.1, 2.6.1.5, 2.6.1.57), encoded by gvg:HMPREF0421_20325 or gvg:HMPREF0421_21299.
- 2-Phenylacetamide + H2O + H+ <-> NH3 + PACT in the cytosol. 2-phenylacetamide amidohydrolase (EC 3.5.1.4), encoded by lagg:B0E33_10030 or vei:Veis_0353.
- CoA + PACT + ATP -> PPi + Phenylacetyl-CoA + AMP + 2 H+ in the cytosol. Phenylacetate-Coa Ligase (EC 6.2.1.30), encoded by dalk:DSCA_28400 or dwd:DSCW_47150.
- NAD + CoA + Acetaldehyde <-> NADH + Acetyl-CoA + H+ in the cytosol. Acetaldehyde Dehydrogenase (Acetylating) (EC 1.2.1.10), encoded by gvh:HMPREF9231_0240.
- Phenylpyruvate <-> enol-Phenylpyruvate in the cytosol. Phenylpyruvate keto-enol-isomerase (EC 5.3.2.1), encoded by tee:Tel_09965.

Subsystem: Phenylalanine metabolism